Organism: Mus musculus
Category: Metabolic
Propagated by homology from PW017769

## Reactions
1. NADH + Dihydroxyacetone phosphate + Hydrogen Ion => NAD + Glycerol 3-phosphate; catalyst: Glycerol-3-phosphate dehydrogenase [NAD(+)], cytoplasmic (Gpd1)
2. Tetradecanoyl-CoA + Glycerol 3-phosphate => Coenzyme A + LPA(14:0/0:0); catalyst: Glycerol-3-phosphate acyltransferase 1, mitochondrial (Gpam)
3. Transport: LPA(14:0/0:0) [Mitochondrial Outer Membrane] => LPA(14:0/0:0) [Endoplasmic Reticulum Membrane]
4. Clupanodonoyl-CoA + LPA(14:0/0:0) => Coenzyme A + PA(14:0/22:5(7Z,10Z,13Z,16Z,19Z)); catalyst: 1-acyl-sn-glycerol-3-phosphate acyltransferase beta (Agpat2)
5. Water + PA(14:0/22:5(7Z,10Z,13Z,16Z,19Z)) => DG(14:0/22:5(7Z,10Z,13Z,16Z,19Z)/0:0) + Phosphate; catalyst: Phosphatidate phosphatase LPIN1 (Lpin1)
6. Clupanodonoyl-CoA + DG(14:0/22:5(7Z,10Z,13Z,16Z,19Z)/0:0) => Coenzyme A + TG(14:0/22:5(7Z,10Z,13Z,16Z,19Z)/22:5(7Z,10Z,13Z,16Z,19Z)); catalyst: Diacylglycerol O-acyltransferase 1 (Dgat1)

## Linked pathways
Glycolysis via Dihydroxyacetone phosphate

## Proteins
Diacylglycerol O-acyltransferase 1 (Dgat1, Q9Z2A7); Glycerol-3-phosphate acyltransferase 1, mitochondrial (Gpam, Q61586); Phosphatidate phosphatase LPIN1 (Lpin1, Q91ZP3); 1-acyl-sn-glycerol-3-phosphate acyltransferase beta (Agpat2, Q8K3K7); Glycerol-3-phosphate dehydrogenase [NAD(+)], cytoplasmic (Gpd1, P13707)

## Metabolites
Clupanodonoyl-CoA; Coenzyme A; DG(14:0/22:5(7Z,10Z,13Z,16Z,19Z)/0:0); Dihydroxyacetone phosphate; Glycerol 3-phosphate; Hydrogen Ion; LPA(14:0/0:0); NAD; NADH; PA(14:0/22:5(7Z,10Z,13Z,16Z,19Z)); Phosphate; TG(14:0/22:5(7Z,10Z,13Z,16Z,19Z)/22:5(7Z,10Z,13Z,16Z,19Z)); Tetradecanoyl-CoA; Water

## Summary
A triglyceride (TG, triacylglycerol, TAG, or triacylglyceride) is an ester derived from glycerol and three fatty acids. Triglycerides are the main constituents of body fat in humans and other animals, as well as vegetable fat. They are also present in the blood to enable the bidirectional transference of adipose fat and blood glucose from the liver, and are a major component of human skin oils (Wikipedia). De novo biosynthesis of triglycerides is also known as the phosphatidic acid pathway, and it is mainly associated with the liver and adipose tissue. All membrane-localized enzymes are coloured dark green in the image. First, dihydroxyacetone phosphate (or glycerone phosphate) from glycolysis is used by the cytosolic enzyme glycerol-3-phosphate dehydrogenase [NAD(+)] to synthesize sn-glycerol 3-phosphate. Second, the mitochondrial outer membrane enzyme glycerol-3-phosphate acyltransferase esterifies an acyl-group to the sn-1 position of sn-glycerol 3-phosphate to form 1-acyl-sn-glycerol 3-phosphate (lysophosphatidic acid or LPA). The next three steps are localized to the endoplasmic reticulum membrane. The enzyme 1-acyl-sn-glycerol-3-phosphate acyltransferase converts LPA into phosphatidic acid (1,2-diacyl-sn-glycerol 3-phosphate) by esterifying an acyl-group to the sn-2 position of the glycerol backbone. Next, magnesium-dependent phosphatidate phosphatase catalyzes the conversion of phosphatidic acid into diacylglycerol. Last, the enzyme diacylglycerol O-acyltransferase synthesizes triacylglycerol from diacylglycerol and a fatty acyl-CoA.

## References
PMID 8944226

Pathway: De Novo Triacylglycerol Biosynthesis TG(14:0/22:5(7Z,10Z,13Z,16Z,19Z)/22:5(7Z,10Z,13Z,16Z,19Z)) (SMP0064327, PW065337)